One subsystem of SRR9275142.asm1 (Gibbons-Lab/2021_microbiome_course_data), a genome-scale metabolic model of an organism or community that the file does not name: 168 reactions and 107 genes (part 2 of 2).
The model file names no subsystems; reactions are grouped by the subsystem or pathway that their identifiers have in BiGG, VMH, KEGG or MetaCyc, so a group may be only a fragment of its pathway.

85. Maltose transport via PEP:Pyr PTS
   Maltose [extracellular space] + Phosphoenolpyruvate [cytosol] -> Maltose 6'-phosphate [cytosol] + Pyruvate [cytosol]
   Genes: k141_22_160 or k141_34_106
   MetaNetX MNXR101363

86. D-Malate transport (transport mechanism unknown - evidence from biolog data)
   D-Malate [extracellular space] <-> D-Malate [cytosol]

87. Mannobiose transport via ABC transporter
   ATP [cytosol] + H2O [cytosol] + Mannobiose (beta-1,4) [extracellular space] -> ADP [cytosol] + H+ [cytosol] + Mannobiose (beta-1,4) [cytosol] + Phosphate [cytosol]
   Genes: k141_0_100 and k141_38_44 and k141_38_7
   MetaNetX MNXR101393

88. Mannotriose transport via ABC transporter
   ATP [cytosol] + H2O [cytosol] + Mannotriose (beta-1,4) [extracellular space] -> ADP [cytosol] + H+ [cytosol] + Mannotriose (beta-1,4) [cytosol] + Phosphate [cytosol]
   Genes: k141_0_100 and k141_38_44 and k141_38_7
   MetaNetX MNXR101398

89. D-mannose transport via PEP:Pyr PTS
   D-Mannose [extracellular space] + Phosphoenolpyruvate [cytosol] -> D-Mannose 6-phosphate [cytosol] + Pyruvate [cytosol]
   Genes: k141_22_160
   MetaNetX MNXR101401

90. Melibiose transport via ABC system (import)
   ATP [cytosol] + H2O [cytosol] + Melibiose [extracellular space] -> ADP [cytosol] + H+ [cytosol] + Melibiose [cytosol] + Phosphate [cytosol]
   Genes: k141_34_112
   MetaNetX MNXR138586

91. D-methionine transport via ABC system
   ATP [cytosol] + H2O [cytosol] + D-Methionine [extracellular space] -> ADP [cytosol] + H+ [cytosol] + D-Methionine [cytosol] + Phosphate [cytosol]
   Genes: k141_17_9 or (k141_17_10 and k141_17_9) or (k141_17_9 and k141_22_58) or (k141_17_10 and k141_17_8 and k141_17_9) or (k141_32_9 and k141_39_33 and k141_39_87)
   Rhea 29767, 29768; MetaNetX MNXR101472

92. L-Methionine S-oxide transport via ABC system
   ATP [cytosol] + H2O [cytosol] + L-Methionine Sulfoxide [extracellular space] -> ADP [cytosol] + H+ [cytosol] + L-Methionine Sulfoxide [cytosol] + Phosphate [cytosol]
   Genes: k141_17_10 or (k141_17_10 and k141_17_8)

93. L-Methionine R-oxide transport via ABC system
   ATP [cytosol] + H2O [cytosol] + L-methionine-R-sulfoxide [extracellular space] -> ADP [cytosol] + H+ [cytosol] + L-methionine-R-sulfoxide [cytosol] + Phosphate [cytosol]
   Genes: k141_17_10 or (k141_17_10 and k141_17_8)

94. L methionine R oxide transport via ABC system
   ATP [cytosol] + H2O [cytosol] + L methionine R oxide [extracellular space] -> ADP [cytosol] + H+ [cytosol] + L methionine R oxide [cytosol] + Phosphate [cytosol]
   Genes: k141_17_9 or (k141_32_9 and k141_39_33 and k141_39_87)
   MetaNetX MNXR101487

95. L methionine S oxide transport via ABC system
   ATP [cytosol] + H2O [cytosol] + L Methionine S oxide [extracellular space] -> ADP [cytosol] + H+ [cytosol] + L Methionine S oxide [cytosol] + Phosphate [cytosol]
   Genes: k141_17_9 or (k141_32_9 and k141_39_33 and k141_39_87)
   MetaNetX MNXR101482

96. L-methionine transport via ABC system
   ATP [cytosol] + H2O [cytosol] + L-Methionine [extracellular space] -> ADP [cytosol] + H+ [cytosol] + L-Methionine [cytosol] + Phosphate [cytosol]
   Genes: k141_17_10 or k141_17_9 or k141_32_8 or k141_39_33 or k141_39_87 or k141_48_97 or (k141_17_10 and k141_17_9) or (k141_17_10 and k141_17_8 and k141_17_9) or (k141_32_9 and k141_39_33 and k141_39_87)
   Rhea 29779, 29780; MetaNetX MNXR101489

97. Mannitol transport via PEP:Pyr PTS
   D-Mannitol [extracellular space] + Phosphoenolpyruvate [cytosol] -> D-Mannitol 1-phosphate [cytosol] + Pyruvate [cytosol]
   Genes: k141_22_160
   MetaNetX MNXR101677

98. Methanesulfonate transport via ABC system
   ATP [cytosol] + H2O [cytosol] + Methanesulfonate [extracellular space] -> ADP [cytosol] + H+ [cytosol] + Methanesulfonate [cytosol] + Phosphate [cytosol]
   Genes: k141_22_43
   MetaNetX MNXR101741

99. Nickel transport via ABC system, EC 3.6.3.24
   ATP [cytosol] + H2O [cytosol] + Nickel [extracellular space] -> ADP [cytosol] + H+ [cytosol] + Nickel [cytosol] + Phosphate [cytosol]
   Genes: k141_0_58 or k141_17_9 or k141_21_11 or (k141_0_58 and k141_0_99)
   Rhea 15557, 15558; MetaNetX MNXR101959

100. OXAt_1
   Oxalate [extracellular space] <-> Oxalate [cytosol]

101. L phenylalanine reversible transport via proton symport
   H+ [extracellular space] + L-Phenylalanine [extracellular space] -> H+ [cytosol] + L-Phenylalanine [cytosol]
   Genes: k141_48_95 or (k141_34_26 and k141_48_99)
   Rhea 28923, 28924; MetaNetX MNXR102635

102. Phosphate transport via ABC system, EC 3.6.3.27
   ATP [cytosol] + H2O [cytosol] + Phosphate [extracellular space] -> ADP [cytosol] + H+ [cytosol] + 2 Phosphate [cytosol]
   Genes: k141_22_57 or k141_22_58 or k141_22_59 or (k141_22_57 and k141_22_58) or (k141_22_57 and k141_22_59) or (k141_22_57 and k141_22_58 and k141_22_59) or (k141_22_57 and k141_22_58 and k141_22_60) or (k141_22_57 and k141_22_58 and k141_22_59 and k141_22_60)
   Rhea 24440, 24441; MetaNetX MNXR102870

103. Propanoyl phosphate transport (transport mechanism unknown - evidence from biolog data)
   Propanoyl phosphate [extracellular space] <-> Propanoyl phosphate [cytosol]

104. Diphosphate transport in via ABC system
   ATP [cytosol] + H2O [cytosol] + Diphosphate [extracellular space] -> ADP [cytosol] + H+ [cytosol] + Phosphate [cytosol] + Diphosphate [cytosol]
   Genes: k141_22_57
   MetaNetX MNXR103111

105. Diphosphate transporter,
   H+ [extracellular space] + Diphosphate [extracellular space] -> H+ [cytosol] + Diphosphate [cytosol]
   Genes: k141_38_83

106. Tripeptide Opp3 transport
   ATP [cytosol] + H2O [cytosol] + Proline-histidine-glutamine tripeptide [extracellular space] -> ADP [cytosol] + H+ [cytosol] + Phosphate [cytosol] + Proline-histidine-glutamine tripeptide [cytosol]
   Genes: k141_0_100 and k141_0_60 and k141_0_98

107. L-proline transport via ABC system
   ATP [cytosol] + H2O [cytosol] + L-Proline [extracellular space] -> ADP [cytosol] + H+ [cytosol] + Phosphate [cytosol] + L-Proline [cytosol]
   Genes: k141_32_8 or k141_39_33 or k141_39_87 or k141_48_97
   Rhea 29815, 29816; MetaNetX MNXR103210

108. Putrescine transport via ABC system, EC 3.6.3.31
   ATP [cytosol] + H2O [cytosol] + Putrescine [extracellular space] -> ADP [cytosol] + H+ [cytosol] + Phosphate [cytosol] + Putrescine [cytosol]
   Genes: k141_22_85 or k141_22_9 or (k141_22_85 and k141_38_94)
   Rhea 29995, 29996; MetaNetX MNXR103338

109. Agmatine/putrescine antiporter (periplasm)
   Agmatine [periplasm] + Putrescine [cytosol] <-> Agmatine [cytosol] + Putrescine [periplasm]
   Genes: k141_48_99
   MetaNetX MNXR95553

110. Riboflavin transport in via proton symport
   H+ [extracellular space] + Riboflavin C17H20N4O6 [extracellular space] -> H+ [cytosol] + Riboflavin C17H20N4O6 [cytosol]
   Genes: k141_39_56
   MetaNetX MNXR104030

111. L-Rhamnose transport (transport mechanism unknown - evidence from biolog data)
   L-Rhamnose [extracellular space] <-> L-Rhamnose [cytosol]

112. L-rhamnose transport (ATP-dependent)
   ATP [cytosol] + H2O [cytosol] + L-Rhamnose [extracellular space] -> ADP [cytosol] + H+ [cytosol] + Phosphate [cytosol] + L-Rhamnose [cytosol]
   Genes: k141_0_100 and k141_0_57 and k141_0_60
   MetaNetX MNXR104040

113. Tripeptide transport
   ATP [cytosol] + H2O [cytosol] + Serine-glutamine-glycine tripeptide [extracellular space] -> ADP [cytosol] + H+ [cytosol] + Phosphate [cytosol] + Serine-glutamine-glycine tripeptide [cytosol]
   Genes: k141_0_100 and k141_0_60 and k141_0_98

114. L-serine transport via ABC system (periplasm)
   ATP [cytosol] + H2O [cytosol] + L-Serine [periplasm] -> ADP [cytosol] + H+ [cytosol] + Phosphate [cytosol] + L-Serine [cytosol]
   Genes: k141_43_86 and k141_43_87 and k141_43_88 and k141_43_89
   MetaNetX MNXR104351

115. L serine reversible transport via proton symport
   H+ [extracellular space] + L-Serine [extracellular space] -> H+ [cytosol] + L-Serine [cytosol]
   Genes: k141_48_95 or k141_48_99
   Rhea 28887, 28888; MetaNetX MNXR104352

116. SKMt2
   H+ [extracellular space] + Shikimate [extracellular space] -> H+ [cytosol] + Shikimate [cytosol]
   Genes: k141_38_189
   Rhea 28971, 28972; MetaNetX MNXR104393

117. Siderophore Mediated Iron Acquisition: Staphyloferrin A transport via ABC
   ATP [cytosol] + H2O [cytosol] + Iron bound extracellular staphyloferrin B [extracellular space] -> ADP [cytosol] + Fe2+ [cytosol] + H+ [cytosol] + Phosphate [cytosol] + Staphyloferrin B [cytosol]
   Genes: k141_21_175

118. STFRNBt
   Staphyloferrin B [cytosol] -> Staphyloferrin B [extracellular space]

119. Siderophore Mediated Iron Acquisition: Staphyloferrin B transport via ABC
   ATP [cytosol] + H2O [cytosol] + Iron bound extracellular staphyloferrin A [extracellular space] -> ADP [cytosol] + Fe2+ [cytosol] + H+ [cytosol] + Phosphate [cytosol] + Staphyloferrin A [cytosol]
   Genes: k141_21_175

120. Siderophore Mediated Iron Acquisition: Staphyloferrin A export
   ATP [cytosol] + H2O [cytosol] + Staphyloferrin A [cytosol] -> ADP [cytosol] + H+ [cytosol] + Phosphate [cytosol] + Staphyloferrin A [extracellular space]
   Genes: k141_21_175

121. Spermidine transport via ABC system, EC 3.6.3.31
   ATP [cytosol] + H2O [cytosol] + Spermidine [extracellular space] -> ADP [cytosol] + H+ [cytosol] + Phosphate [cytosol] + Spermidine [cytosol]
   Genes: k141_22_85 or k141_22_9 or k141_38_94
   Rhea 29999, 30000; MetaNetX MNXR104494

122. Sucrose ABC transporter (periplasm)
   ATP [cytosol] + H2O [cytosol] + Sucrose [periplasm] -> ADP [cytosol] + H+ [cytosol] + Phosphate [cytosol] + Sucrose [cytosol]
   Genes: k141_0_40 and k141_33_26 and k141_38_94
   MetaNetX MNXR104639

123. Sucrose transport via PEP:Pyr PTS
   Phosphoenolpyruvate [cytosol] + Sucrose [extracellular space] -> Pyruvate [cytosol] + Sucrose 6-phosphate [cytosol]
   Genes: k141_22_160 or k141_34_106 or (k141_22_160 and k141_34_106)
   MetaNetX MNXR104643

124. Sulfate transport via ABC system, EC 3.6.3.25
   ATP [cytosol] + H2O [cytosol] + Sulfate [extracellular space] -> ADP [cytosol] + H+ [cytosol] + Phosphate [cytosol] + Sulfate [cytosol]
   Genes: k141_21_37 or k141_22_85
   Rhea 10192, 10193; MetaNetX MNXR104655

125. Sulfur diffusion
   Sulfur [extracellular space] <-> Sulfur [cytosol]
   Genes: none (spontaneous)
   MetaNetX MNXR138845

126. Tartrate/succinate antiporter
   Succinate [cytosol] + L-tartrate [extracellular space] <-> Succinate [extracellular space] + L-tartrate [cytosol]
   Rhea 29259, 29260; MetaNetX MNXR104723

127. Taurine transport via ABC system, EC 3.6.3.36
   ATP [cytosol] + H2O [cytosol] + Taurine [extracellular space] -> ADP [cytosol] + H+ [cytosol] + Phosphate [cytosol] + Taurine [cytosol]
   Genes: k141_22_43 or k141_6_33
   Rhea 14613, 14614; MetaNetX MNXR104732

128. Thiamine transport via ABC system
   ATP [cytosol] + H2O [cytosol] + Thiamin [extracellular space] -> ADP [cytosol] + H+ [cytosol] + Phosphate [cytosol] + Thiamin [cytosol]
   Genes: k141_21_101
   MetaNetX MNXR138862

129. L threonine reversible transport via proton symport
   H+ [extracellular space] + L-Threonine [extracellular space] -> H+ [cytosol] + L-Threonine [cytosol]
   Genes: k141_48_95
   Rhea 28883, 28884; MetaNetX MNXR104850

130. Trehalose  transport via ABC system
   ATP [cytosol] + H2O [cytosol] + Trehalose [extracellular space] -> ADP [cytosol] + H+ [cytosol] + Phosphate [cytosol] + Trehalose [cytosol]
   Genes: k141_34_112 or (k141_18_17 and k141_33_26 and k141_38_95)
   MetaNetX MNXR104930

131. Trehalose transport via PEP:Pyr PTS, EC 2.7.1.69
   Phosphoenolpyruvate [cytosol] + Trehalose [extracellular space] -> Pyruvate [cytosol] + Alpha,alpha'-Trehalose 6-phosphate [cytosol]
   Genes: k141_22_160
   MetaNetX MNXR104931

132. L tryptophan reversible transport via proton symport
   H+ [extracellular space] + L-Tryptophan [extracellular space] -> H+ [cytosol] + L-Tryptophan [cytosol]
   Genes: k141_48_95 or k141_48_99
   Rhea 28879, 28880; MetaNetX MNXR104950

133. Thiosulfate transport via ABC system, EC 3.6.3.25
   ATP [cytosol] + H2O [cytosol] + Thiosulfate [extracellular space] -> ADP [cytosol] + H+ [cytosol] + Phosphate [cytosol] + Thiosulfate [cytosol]
   Genes: k141_21_37
   Rhea 29871, 29872; MetaNetX MNXR104964

134. L tyrosine reversible transport via proton symport
   H+ [extracellular space] + L-Tyrosine [extracellular space] -> H+ [cytosol] + L-Tyrosine [cytosol]
   Genes: k141_48_95 or k141_48_99
   Rhea 28875, 28876; MetaNetX MNXR105003

135. Urate permease
   H+ [extracellular space] + Urate [extracellular space] -> H+ [cytosol] + Urate [cytosol]
   Genes: k141_38_68
   MetaNetX MNXR105146

136. Uracil transport in via proton symport
   H+ [extracellular space] + Uracil [extracellular space] -> H+ [cytosol] + Uracil [cytosol]
   Genes: k141_38_89
   Rhea 29239, 29240; MetaNetX MNXR105148

137. L-valine transport via ABC system
   ATP [cytosol] + H2O [cytosol] + L-Valine [extracellular space] -> ADP [cytosol] + H+ [cytosol] + Phosphate [cytosol] + L-Valine [cytosol]
   Genes: k141_32_8 or k141_39_33 or k141_39_87 or k141_48_97 or (k141_43_86 and k141_43_87 and k141_43_88 and k141_43_89)
   Rhea 29803, 29804; MetaNetX MNXR105187

138. L valine reversible transport via proton symport
   H+ [extracellular space] + L-Valine [extracellular space] -> H+ [cytosol] + L-Valine [cytosol]
   Genes: k141_21_21 or k141_23_21 or k141_6_9 or (k141_23_20 and k141_23_21)
   MetaNetX MNXR105188

139. Xanthine transport in via proton symport
   H+ [extracellular space] + Xanthine [extracellular space] -> H+ [cytosol] + Xanthine [cytosol]
   Genes: k141_38_68
   Rhea 29663, 29664; MetaNetX MNXR105227

140. Xylotriose ABC transport
   ATP [cytosol] + H2O [cytosol] + Xylotriose [extracellular space] -> ADP [cytosol] + H+ [cytosol] + Phosphate [cytosol] + Xylotriose [cytosol]
   Genes: k141_38_63
   MetaNetX MNXR105250

141. Oligo-xylan ABC transport
   ATP [cytosol] + H2O [cytosol] + Xylan (4 backbone units, 1 glcur side chain) [extracellular space] -> ADP [cytosol] + H+ [cytosol] + Phosphate [cytosol] + Xylan (4 backbone units, 1 glcur side chain) [cytosol]
   Genes: k141_38_63 or (k141_0_100 and k141_0_60)
   MetaNetX MNXR105251

142. Xylobiose ABC transport
   ATP [cytosol] + H2O [cytosol] + Xylobiose [extracellular space] -> ADP [cytosol] + H+ [cytosol] + Phosphate [cytosol] + Xylobiose [cytosol]
   Genes: k141_38_63
   MetaNetX MNXR105252

143. D-xylose transport via ABC system
   ATP [cytosol] + H2O [cytosol] + D-Xylose [extracellular space] -> ADP [cytosol] + H+ [cytosol] + Phosphate [cytosol] + D-Xylose [cytosol]
   Genes: k141_38_63 or (k141_0_100 and k141_0_60) or (k141_23_48 and k141_39_47)
   Rhea 29899, 29900; MetaNetX MNXR105268

144. D-xylose transport in via proton symport
   H+ [extracellular space] + D-Xylose [extracellular space] -> H+ [cytosol] + D-Xylose [cytosol]
   Genes: k141_0_40 or k141_22_4 or k141_34_105
   Rhea 28959, 28960; MetaNetX MNXR105271

145. Facilitated diffusion
   Folate [extracellular space] -> Folate [cytosol]
   Genes: k141_39_56
   MetaNetX MNXR105408

146. Acetoin transport via ABC system
   R Acetoin [extracellular space] + ATP [cytosol] + H2O [cytosol] -> R Acetoin [cytosol] + ADP [cytosol] + H+ [cytosol] + Phosphate [cytosol]
   Genes: k141_17_34 or (k141_21_133 and k141_21_37 and k141_21_39)
   MetaNetX MNXR95424

147. Acetoin efflux  via ABC system
   R Acetoin [cytosol] + ATP [cytosol] + H2O [cytosol] -> R Acetoin [extracellular space] + ADP [cytosol] + H+ [cytosol] + Phosphate [cytosol]
   Genes: k141_21_133 and k141_21_37 and k141_21_39
   MetaNetX MNXR95425

148. Cadminum transport out via antiport
   Cadmium [cytosol] + H+ [extracellular space] + Potassium [extracellular space] -> Cadmium [extracellular space] + H+ [cytosol] + Potassium [cytosol]
   Genes: k141_0_18
   MetaNetX MNXR96498

149. Potassium transport via uniport (facilitated diffusion)
   Potassium [extracellular space] <-> Potassium [cytosol]
   Genes: k141_33_35
   Rhea 29463, 29464; MetaNetX MNXR100950

150. Ammonium transport out via K+ antiport
   Potassium [cytosol] + Ammonium [extracellular space] -> Potassium [extracellular space] + Ammonium [cytosol]
   Genes: k141_38_106
   MetaNetX MNXR101952

151. Zinc transport out via antiport
   H+ [extracellular space] + Potassium [extracellular space] + Zinc [cytosol] -> H+ [cytosol] + Potassium [cytosol] + Zinc [extracellular space]
   Genes: k141_0_18
   MetaNetX MNXR105279

152. Zinc transport via ABC system, EC 3.6.3.5
   ATP [cytosol] + H2O [cytosol] + Zinc [extracellular space] -> ADP [cytosol] + H+ [cytosol] + Phosphate [cytosol] + Zinc [cytosol]
   Genes: k141_21_11 or k141_21_133 or k141_21_174 or k141_22_158 or k141_38_3 or k141_6_33
   Rhea 29795, 29796; MetaNetX MNXR105281

153. Choline transport via ABC system
   ATP [cytosol] + Choline [extracellular space] + H2O [cytosol] -> ADP [cytosol] + Choline [cytosol] + H+ [cytosol] + Phosphate [cytosol]
   Genes: k141_23_30 or (k141_17_10 and k141_36_41 and k141_6_33)
   Rhea 38715, 38716; MetaNetX MNXR96691

154. T00114b
   ATP [cytosol] + Choline [cytosol] + H2O [cytosol] -> ADP [cytosol] + Choline [extracellular space] + H+ [cytosol] + Phosphate [cytosol]

155. Cobalt (Co+2) transport via diffusion (extracellular to cytoplasm)
   Co2+ [cytosol] <-> Co2+ [extracellular space]
   Genes: k141_0_157
   Rhea 28578, 28579; MetaNetX MNXR96821

156. Cobalt transport via ABC system
   ATP [cytosol] + Co2+ [extracellular space] + H2O [cytosol] -> ADP [cytosol] + Co2+ [cytosol] + H+ [cytosol] + Phosphate [cytosol]
   Genes: k141_21_101 or k141_21_11 or k141_39_56 or k141_6_29
   Rhea 32779, 32780; MetaNetX MNXR96862

157. Copper transport via ABC system, EC 3.6.3.4
   ATP [cytosol] + Copper [extracellular space] + H2O [cytosol] -> ADP [cytosol] + Copper [cytosol] + H+ [cytosol] + Phosphate [cytosol]
   Genes: k141_22_158
   Rhea 10376, 10377; MetaNetX MNXR96952

158. Copper export via ATPase, EC 3.6.3.4
   ATP [cytosol] + Copper [cytosol] + H2O [cytosol] -> ADP [cytosol] + Copper [extracellular space] + H+ [cytosol] + Phosphate [cytosol]
   Genes: k141_22_158
   Rhea 10376, 10377; MetaNetX MNXR96950

159. Magnesium transport via ABC system, EC 3.6.3.2
   ATP [cytosol] + H2O [cytosol] + Magnesium [extracellular space] -> ADP [cytosol] + H+ [cytosol] + Magnesium [cytosol] + Phosphate [cytosol]
   Genes: k141_0_157
   Rhea 10260, 10261; MetaNetX MNXR101505

160. Magnesium transport in/out via permease (no H+)
   Magnesium [cytosol] <-> Magnesium [extracellular space]
   Genes: k141_0_157
   Rhea 29827, 29828; MetaNetX MNXR101507

161. Manganese transport via ABC system, EC 3.6.3.35
   ATP [cytosol] + H2O [cytosol] + Manganese [extracellular space] -> ADP [cytosol] + H+ [cytosol] + Manganese [cytosol] + Phosphate [cytosol]
   Genes: k141_21_133 or k141_21_174 or k141_6_21
   Rhea 17365, 17366; MetaNetX MNXR101680

162. T0034b, EC 3.6.3.35
   ATP [cytosol] + H2O [cytosol] + Manganese [cytosol] -> ADP [cytosol] + H+ [cytosol] + Manganese [extracellular space] + Phosphate [cytosol]
   Genes: k141_21_174

163. Manganese transport in via proton symport
   H+ [extracellular space] + Manganese [extracellular space] -> H+ [cytosol] + Manganese [cytosol]
   Genes: k141_51_6
   Rhea 29007, 29008; MetaNetX MNXR101681

164. Mn2t
   2 H+ [extracellular space] + Manganese [cytosol] -> 2 H+ [cytosol] + Manganese [extracellular space]
   Genes: k141_51_6

165. Molybdate transport via ABC system, EC 3.6.3.29
   ATP [cytosol] + H2O [cytosol] + Molybdate [extracellular space] -> ADP [cytosol] + H+ [cytosol] + Molybdate [cytosol] + Phosphate [cytosol]
   Genes: k141_18_16 or k141_39_62
   Rhea 22020, 22021; MetaNetX MNXR101689

166. T06232b, EC 3.6.3.29
   ATP [cytosol] + H2O [cytosol] + Molybdate [cytosol] -> ADP [cytosol] + H+ [cytosol] + Molybdate [extracellular space] + Phosphate [cytosol]
   Genes: k141_39_62

167. D-ribose transport via ABC system, EC 3.6.3.17
   ATP [cytosol] + H2O [cytosol] + D-Ribose [extracellular space] -> ADP [cytosol] + H+ [cytosol] + Phosphate [cytosol] + D-Ribose [cytosol]
   Genes: (k141_23_47 and k141_39_48) or (k141_23_47 and k141_39_49) or (k141_38_95 and k141_49_33) or (k141_18_17 and k141_33_26 and k141_38_95) or (k141_23_47 and k141_39_46 and k141_39_48) or (k141_23_47 and k141_39_46 and k141_39_49) or (k141_39_46 and k141_39_47 and k141_39_49) or (k141_0_40 and k141_0_41 and k141_33_26 and k141_33_53)
   Rhea 29903, 29904; MetaNetX MNXR104034

168. D ribose transport out via ABC system
   ATP [cytosol] + H2O [cytosol] + D-Ribose [cytosol] -> ADP [cytosol] + H+ [cytosol] + Phosphate [cytosol] + D-Ribose [extracellular space]
   Genes: k141_23_47 and k141_39_46 and k141_39_49
   Rhea 29903, 29904; MetaNetX MNXR104035

Subsystem: Transport